Nucleotide sugar metabolism in Clostridium botulinum E3 str Alaska E43
Subsystem of AGORA2 Clostridium botulinum E3 str Alaska E43, a genome-scale metabolic model of Clostridium botulinum E3 str Alaska E43, version 2.01. It holds 6 reactions and 16 genes.

- D-Glucose 1-phosphate + GTP + H+ → GDP-glucose + Diphosphate in the cytosol. GTP:alpha-D-glucose-1-phosphate guanylyltransferase, encoded by WP_003370218.1.
- dATP + Depurinated DNA + H+ ⇌ DNA adenine + Deoxyribose triphosphate in the cytosol. dATP:depurinated-DNA purinetransferase, encoded by CLH_RS07525.
- CDP-3,6-dideoxy-D-glucose ⇌ CDP-3,6-dideoxy-D-mannose in the cytosol. CDP-3,6-dideoxy-D-glucose 2-epimerase, encoded by WP_012450289.1 or WP_012451139.1 or WP_012449710.1 or CLH_RS02320.
- dTTP + D-Glucose 1-phosphate + H+ → dTDP-glucose(2-) + Diphosphate in the cytosol. Glucose-1-Phosphate Thymidylyltransferase (EC 2.7.7.24), encoded by CLH_RS14465 or WP_012449615.1 or CLH_RS15400 or WP_012450696.1. MetaNetX MNXR69063.
- dTDP-glucose(2-) → dTDP-4-dehydro-6-deoxy-alpha-D-glucose(2-) + H2O in the cytosol. DTDPglucose 4, 6-Dehydratase (EC 4.2.1.46), encoded by CLH_RS14455 or WP_012451098.1 or CLH_RS15385 or WP_012450336.1. MetaNetX MNXR5009.
- ATP + alpha-D-Ribose 5-phosphate ⇌ ADP + H+ + D-Ribose 1,5-bisphosphate in the cytosol. ATP:D-ribose-5-phosphate 1-phosphotransferase, encoded by CLH_RS02275 or WP_012449758.1.

Genes: WP_003370218.1, CLH_RS07525, WP_012450289.1, WP_012451139.1, WP_012449710.1, CLH_RS02320, CLH_RS14465, WP_012449615.1, CLH_RS15400, WP_012450696.1, CLH_RS02275, WP_012449758.1, CLH_RS14455, WP_012451098.1, CLH_RS15385, WP_012450336.1